# De Novo Triacylglycerol Biosynthesis TG(22:0/a-17:0/i-20:0) (SMP0102645, PW103685)

Organism: Mus musculus
Category: Metabolic

## Summary
A triglyceride (TG, triacylglycerol, TAG, or triacylglyceride) is an ester derived from glycerol and three fatty acids. Triglycerides are the main constituents of body fat in humans and other animals, as well as vegetable fat. They are also present in the blood to enable the bidirectional transference of adipose fat and blood glucose from the liver, and are a major component of human skin oils (Wikipedia). De novo biosynthesis of triglycerides is also known as the phosphatidic acid pathway, and it is mainly associated with the liver and adipose tissue. All membrane-localized enzymes are coloured dark green in the image. First, dihydroxyacetone phosphate (or glycerone phosphate) from glycolysis is used by the cytosolic enzyme glycerol-3-phosphate dehydrogenase [NAD(+)] to synthesize sn-glycerol 3-phosphate. Second, the mitochondrial outer membrane enzyme glycerol-3-phosphate acyltransferase esterifies an acyl-group to the sn-1 position of sn-glycerol 3-phosphate to form 1-acyl-sn-glycerol 3-phosphate (lysophosphatidic acid or LPA). The next three steps are localized to the endoplasmic reticulum membrane. The enzyme 1-acyl-sn-glycerol-3-phosphate acyltransferase converts LPA into phosphatidic acid (1,2-diacyl-sn-glycerol 3-phosphate) by esterifying an acyl-group to the sn-2 position of the glycerol backbone. Next, magnesium-dependent phosphatidate phosphatase catalyzes the conversion of phosphatidic acid into diacylglycerol. Last, the enzyme diacylglycerol O-acyltransferase synthesizes triacylglycerol from diacylglycerol and a fatty acyl-CoA.

## Proteins
Diacylglycerol O-acyltransferase 1 (Dgat1, Q9Z2A7); Glycerol-3-phosphate acyltransferase 1, mitochondrial (Gpam, Q61586); Phosphatidate phosphatase LPIN1 (Lpin1, Q91ZP3); 1-acyl-sn-glycerol-3-phosphate acyltransferase beta (Agpat2, Q8K3K7); Glycerol-3-phosphate dehydrogenase [NAD(+)], cytoplasmic (Gpd1, P13707)

## Metabolites
Anteisoheptadecanoyl-CoA; Coenzyme A; DG(22:0/a-17:0/0:0); Dihydroxyacetone phosphate; Docosanoyl-CoA; Glycerol 3-phosphate; Hydrogen Ion; Isoeicosanoyl-CoA; LPA(22:0/0:0); NAD; NADH; PA(22:0/a-17:0); Phosphate; TG(22:0/a-17:0/i-20:0); Water

## Reactions and transport
1. NADH + Dihydroxyacetone phosphate + Hydrogen Ion => NAD + Glycerol 3-phosphate; enzyme: Glycerol-3-phosphate dehydrogenase [NAD(+)], cytoplasmic (Gpd1)
2. Docosanoyl-CoA + Glycerol 3-phosphate => Coenzyme A + LPA(22:0/0:0); enzyme: Glycerol-3-phosphate acyltransferase 1, mitochondrial (Gpam)
3. Transport: LPA(22:0/0:0) [Mitochondrial Outer Membrane] => LPA(22:0/0:0) [Endoplasmic Reticulum Membrane]
4. Anteisoheptadecanoyl-CoA + LPA(22:0/0:0) => Coenzyme A + PA(22:0/a-17:0); enzyme: 1-acyl-sn-glycerol-3-phosphate acyltransferase beta (Agpat2)
5. Water + PA(22:0/a-17:0) => DG(22:0/a-17:0/0:0) + Phosphate; enzyme: Phosphatidate phosphatase LPIN1 (Lpin1)
6. Isoeicosanoyl-CoA + DG(22:0/a-17:0/0:0) => Coenzyme A + TG(22:0/a-17:0/i-20:0); enzyme: Diacylglycerol O-acyltransferase 1 (Dgat1)

## Linked pathways
Glycolysis via Dihydroxyacetone phosphate